RECON1_biomass (MarindeMasLab/22123-computational-precision-medicine-course): Pentose and glucuronate interconversions
Organism: Homo sapiens
11 reactions and 4 genes.
The model file names no subsystems; reactions are grouped by the subsystem or pathway that their identifiers have in BiGG, VMH, KEGG or MetaCyc, so a group may be only a fragment of its pathway.

1. Arabinose reductase, EC 1.1.1.21, 1.1.1.2
   L-Arabinose + H+ + NADPH -> L Arabinitol + NADP+  (cytosol)
   Genes: AKR7A2 or AKR1B1 or AKR1A1 or AKR1A1
   MetaNetX MNXR95911

2. L-arabinitol 4-dehydrogenase, EC 1.1.1.12
   L Arabinitol + NAD+ <-> H+ + NADH + L-Xylulose  (cytosol)
   Rhea 16382, 16384; KEGG R01903; MetaNetX MNXR137988

3. Dehydro-L-gulonate decarboxylase, EC 4.1.1.34
   3-Dehydro-L-gulonate + H+ <-> CO2 + L-Xylulose  (cytosol)
   Rhea 11087, 11084; KEGG R01905; MetaNetX MNXR138227

4. Xylulose reductase, EC 1.1.1.10
   H+ + NADPH + L-Xylulose <-> NADP+ + Xylitol  (cytosol)
   Genes: DCXR
   Rhea 17027, 17026; KEGG R01904; MetaNetX MNXR138929

5. Xylitol dehydrogenase  D xyulose forming, EC 1.1.1.14, 1.1.1.9
   NAD+ + Xylitol <-> H+ + NADH + D-Xylulose  (cytosol)
   Rhea 20435, 20434; KEGG R01896; MetaNetX MNXR105262

6. L-gulonate 3-dehydrogenase, EC 1.1.1.45
   L-gulonate + NAD+ <-> 3-Dehydro-L-gulonate + H+ + NADH  (cytosol)
   Rhea 12889, 12890; KEGG R02640; MetaNetX MNXR100471

7. Gulonate dehydrogenase, endoplasmic reticulum, EC 1.1.1.19, 1.1.1.2
   D-Glucuronate + H+ + NADPH <-> L-gulonate + NADP+  (endoplasmic reticulum)
   Rhea 14909, 14912; KEGG R01481; MetaNetX MNXR100472

8. D-ribulokinase (D-ribulose), EC 2.7.1.16, 2.7.1.47
   ATP + D-Ribulose -> ADP + H+ + D-Ribulose 5-phosphate  (cytosol)
   Rhea 17601, 17602; KEGG R01526; MetaNetX MNXR103432

9. UDPglucuronate uridine-monophosphohydrolase
   H2O + UDP-D-glucuronate -> D-Glucuronate 1-phosphate + 2 H+ + UMP  (cytosol)
   Rhea 29562, 29559; MetaNetX MNXR105055

10. Glucuronate 1-phosphate phosphatase
   D-Glucuronate 1-phosphate + H2O -> D-Glucuronate + Phosphate  (cytosol)
   MetaNetX MNXR100480

11. UDP-glucuronate glucuronohydrolase, EC 2.4.1.17
   H2O + UDP-D-glucuronate -> D-Glucuronate + H+ + UDP  (cytosol)
   Rhea 26074, 26076; KEGG R08615; MetaNetX MNXR105069